UDP-N-acetyl-D-galactosamine biosynthesis III in an organism or community that the file does not name
Subsystem of GCF_000203855.3_ASM20385v3_genomic (zimmmermann-kogadeeva-group/GEMsembler), a genome-scale metabolic model of an organism or community that the file does not name. It holds 6 reactions and 2 genes.

- D-glucose-6-phosphate <-> D-fructose-6-phosphate in the cytosol. D-glucose-6-phosphate aldose-ketose-isomerase (EC 5.3.1.9), encoded by NC_004567.2_2234935_2233625.
- L-Glutamine + D-fructose-6-phosphate <-> L-Glutamate + D-Glucosamine phosphate in the cytosol. L-glutamine:D-fructose-6-phosphate isomerase (deaminating) (EC 2.6.1.16, 5.3.1.19), encoded by NC_004567.2_761632_763446.
- L-Glutamine + 6-O-phosphonato-beta-D-fructofuranose <-> L-Glutamate + D-Glucosamine phosphate in the cytosol. L-glutamine:D-fructose-6-phosphate isomerase (deaminating) (EC 2.6.1.16, 5.3.1.19), encoded by NC_004567.2_761632_763446.
- beta-D-Glucose 6-phosphate <-> D-fructose-6-phosphate in the cytosol. beta-D-Glucose 6-phosphate ketol-isomerase (EC 5.3.1.9), encoded by NC_004567.2_2234935_2233625.
- D-glucose-6-phosphate <-> beta-D-Glucose 6-phosphate in the cytosol. alpha-D-Glucose 6-phosphate ketol-isomerase (EC 5.3.1.9), encoded by NC_004567.2_2234935_2233625.
- 6-O-phosphonato-alpha-D-glucopyranose <-> 6-O-phosphonato-beta-D-fructofuranose in the cytosol. alpha-D-Glucose 6-phosphate ketol-isomerase (EC 5.3.1.9), encoded by NC_004567.2_2234935_2233625.

Genes: NC_004567.2_761632_763446, NC_004567.2_2234935_2233625